NP_bin_60_pep (JianfengLiu1/Biohydrogen_GEMs_iMeta): Secondary transporters
Organism: an organism or community that the file does not name
3 reactions and 3 genes.
The model file names no subsystems; reactions are grouped by the subsystem or pathway that their identifiers have in BiGG, VMH, KEGG or MetaCyc, so a group may be only a fragment of its pathway.

reaction | equation | compartment | EC | gene rule | PMID
ABG4t2 | 4-aminobenzoate-glutamate [extracellular space] + H+ [extracellular space] -> 4-aminobenzoate-glutamate [cytosol] + H+ [cytosol] | several | - | NP_bin_60_GM000312 | -
GALt2_3 | Beta D-Galactose [extracellular space] + H+ [extracellular space] -> Beta D-Galactose [cytosol] + H+ [cytosol] | several | - | - | -
NAt6 | H+ [extracellular space] + Sodium [extracellular space] -> H+ [cytosol] + Sodium [cytosol] | several | - | NP_bin_60_GM000255 or NP_bin_60_GM000801 | -

Genes: NP_bin_60_GM000312, NP_bin_60_GM000255, NP_bin_60_GM000801